One subsystem of 16bestgem Ectocarpus sp7, a genome-scale metabolic model of Ectocarpus: 3 reactions and 29 genes.

reaction | equation | compartment | EC | gene rule | PMID
ADP reductase | ADP + a reduced thioredoxin -> dADP + an oxidized thioredoxin + H2O | cytosol | - | (Ec_17_003700_1) or (Ec_19_000440_1) or (Ec_11_002180_1) or (Ec_21_002920_1) or (Ec_09_002740_1) or (Ec_04_006460_1) or (Ec_21_002920_1 and Ec_11_002180_1) or (Ec_06_005120_1) or (Ec_21_002920_1 and Ec_11_002180_1 and Ec_06_005120_1 and Ec_17_003700_2 and Ec_17_003700_1) or (Ec_19_000440_1 and Ec_06_005570_1) or (Ec_04_001300_1) or (Ec_06_005570_1) or (Ec_11_002170_1) or (Ec_17_003700_2) or (Ec_17_003700_3) | -
ATP:nucleoside-diphosphate phosphatransferase | ATP + dADP -> ADP + dATP | cytosol | - | (Ec_21_002920_1) or (Ec_11_005170_1) or (Ec_03_001380_1) or (Ec_22_002830_1) or (Ec_17_003700_1) or (Ec_10_005390_1) or (Ec_22_003280_1) or (Ec_04_001140_1) or (Ec_11_004330_1) or (Ec_16_005090_1) or (Ec_07_000140_3 and Ec_07_000140_2 and Ec_07_000140_1) or (Ec_06_003080_1) or (Ec_26_004110_1) or (Ec_11_002180_1) or (Ec_07_000140_1) or (Ec_07_000140_3 and Ec_07_000140_2 and Ec_07_000140_1 and Ec_06_003080_1) or (Ec_21_002920_1 and Ec_11_002180_1) or (Ec_04_001140_1 and Ec_26_003930_1) or (Ec_22_003280_1 and Ec_11_004330_1) or (Ec_21_002920_1 and Ec_11_002180_1 and Ec_06_005120_1 and Ec_17_003700_2 and Ec_17_003700_1) or (Ec_11_002170_1) or (Ec_17_003700_2) or (Ec_26_003930_1) or (Ec_14_004920_1) or (Ec_07_003680_1) or (Ec_06_005120_1) or (Ec_26_004110_2) or (Ec_26_004110_1 and Ec_26_004110_2) or (Ec_17_003700_3) | -
RXN0-747 | ADP + a reduced NrdH glutaredoxin-like protein -> dADP + an oxidized NrdH glutaredoxin-like protein + H2O | cytosol | - | (Ec_17_003700_1) or (Ec_19_000440_1) or (Ec_17_003700_2) or (Ec_09_002740_1) or (Ec_21_002920_1 and Ec_11_002180_1) | -

Genes: Ec_17_003700_1, Ec_19_000440_1, Ec_11_002180_1, Ec_21_002920_1, Ec_09_002740_1, Ec_04_006460_1, Ec_06_005120_1, Ec_17_003700_2, Ec_06_005570_1, Ec_04_001300_1, Ec_11_002170_1, Ec_17_003700_3, Ec_11_005170_1, Ec_03_001380_1, Ec_22_002830_1, Ec_10_005390_1, Ec_22_003280_1, Ec_04_001140_1, Ec_11_004330_1, Ec_16_005090_1, Ec_07_000140_3, Ec_07_000140_2, Ec_07_000140_1, Ec_06_003080_1, Ec_26_004110_1, Ec_26_003930_1, Ec_14_004920_1, Ec_07_003680_1, Ec_26_004110_2

Subsystem: adenosine deoxyribonucleotides de novo biosynthesis II